pyruvate fermentation to (R)-acetoin I in Nostoc punctiforme
Subsystem of Nostoc-punctiforme (paromita98/RECONSTRUCTION-OF-GENOME-SCALE-METABOLIC-MODEL), a genome-scale metabolic model of Nostoc punctiforme. It holds 8 reactions and 5 genes.

1. (R)-Acetoin:NAD+ oxidoreductase (rxn15373_c0), EC 1.1.1.303
   NAD + (-)-acetoin <-> H+ + NADH + DTYL  (cytosol)
   Genes: NC_010628_1_4861945_4862910 and NC_010628_1_6888781_6889809

2. pyruvate:pyruvate acetaldehydetransferase (decarboxylating) (rxn00003_c0), EC 2.2.1.6, 4.1.3.18
   H+ + 2 Pyruvate -> CO2 + ALCTT  (cytosol)
   Genes: NC_010628_1_2128811_2127060 or NC_010628_1_5748961_5747357

3. 2-Acetolactate pyruvate-lyase (carboxylating) (rxn02185_c0), EC 2.2.1.6, 4.1.3.18
   ALCTT + TPP <-> Pyruvate + 2-Hydroxyethyl-ThPP  (cytosol)
   Genes: NC_010628_1_2128811_2127060 or NC_010628_1_5748961_5747357

4. pyruvate:thiamin diphosphate acetaldehydetransferase (decarboxylating) (rxn00011_c0), EC 2.2.1.6, 4.1.3.18
   H+ + Pyruvate + TPP -> CO2 + 2-Hydroxyethyl-ThPP  (cytosol)
   Genes: NC_010628_1_2128811_2127060 or NC_010628_1_5748961_5747357 or NC_010628_1_2590894_2592600

5. (S)-2-Aceto-2-hydroxybutanoate pyruvate-lyase (carboxylating) (rxn03194_c0), EC 2.2.1.6, 4.1.3.18
   2-Hydroxyethyl-ThPP + 2-Oxobutyrate <-> TPP + 2-Aceto-2-hydroxybutanoate  (cytosol)
   Genes: NC_010628_1_2128811_2127060 or NC_010628_1_5748961_5747357

6. (S)-2-Acetolactate pyruvate-lyase (carboxylating) (rxn15491_c0), EC 2.2.1.6, 4.1.3.18
   TPP + (2S)-2-hydroxy-2-methyl-3-oxobutanoate <-> Pyruvate + 2-Hydroxyethyl-ThPP  (cytosol)
   Genes: NC_010628_1_2128811_2127060 or NC_010628_1_5748961_5747357

7. pyruvate:2-oxobutanoate acetaldehydetransferase (decarboxylating) (rxn08043_c0), EC 2.2.1.6, 4.1.3.18
   H+ + Pyruvate + 2-Oxobutyrate -> CO2 + 2-Aceto-2-hydroxybutanoate  (cytosol)
   Genes: NC_010628_1_2128811_2127060 or NC_010628_1_5748961_5747357

8. pyruvate:pyruvate acetaldehydetransferase (decarboxylating) (rxn15021_c0), EC 2.2.1.6, 4.1.3.18
   H+ + 2 Pyruvate -> CO2 + (2S)-2-hydroxy-2-methyl-3-oxobutanoate  (cytosol)
   Genes: NC_010628_1_2128811_2127060 or NC_010628_1_5748961_5747357

Genes: NC_010628_1_2128811_2127060, NC_010628_1_5748961_5747357, NC_010628_1_2590894_2592600, NC_010628_1_4861945_4862910, NC_010628_1_6888781_6889809